model_acaldus_new (ruirnunes/MicrobialCommunity): Metabolic pathways (part 1 of 3)
Organism: an organism or community that the file does not name
530 reactions and 360 genes.

1. ATP + L-Aspartate + Ammonia <=> AMP + Diphosphate + L-Asparagine (R00483__in), EC 6.3.1.1, 6.3.5.4
   L-Aspartate + Ammonia + ATP <=> Diphosphate + L-Asparagine + AMP  (inside)
   Genes: AEK57431

2. ATP + L-Aspartate + L-Glutamine + H2O <=> AMP + Diphosphate + L-Asparagine + L-Glutamate (R00578__in), EC 6.3.5.4
   L-Aspartate + H2O + ATP + L-Glutamine <=> Diphosphate + L-Asparagine + L-Glutamate + AMP  (inside)
   Genes: AEK57431

3. L-Tyrosine + 2-Oxoglutarate <=> 3-(4-Hydroxyphenyl)pyruvate + L-Glutamate (R00734__in), EC 2.6.1.57, 2.6.1.5, 2.6.1.1, 2.6.1.9
   L-Tyrosine + 2-Oxoglutarate <=> L-Glutamate + 3-(4-Hydroxyphenyl)pyruvate  (inside)
   Genes: AEK57005 or AEK57604 or AEK58038

4. ATP + UTP + L-Glutamine + H2O <=> ADP + Orthophosphate + CTP + L-Glutamate (R00573__in), EC 6.3.4.2
   H2O + UTP + ATP + L-Glutamine <=> L-Glutamate + ADP + Orthophosphate + CTP  (inside)
   Genes: AEK58477

5. ATP + Dihydropteroate + L-Glutamate <=> ADP + Orthophosphate + Dihydrofolate (R02237__in), EC 6.3.2.17, 6.3.2.12
   L-Glutamate + ATP + Dihydropteroate <=> ADP + Dihydrofolate + Orthophosphate  (inside)
   Genes: AEK58817 or AEK58817

6. UDP-L-Ara4O + L-Glutamate <=> UDP-L-Ara4N + 2-Oxoglutarate (R07659__in), EC 2.6.1.87
   L-Glutamate + UDP-L-Ara4O <=> UDP-L-Ara4N + 2-Oxoglutarate  (inside)
   Genes: AEK57504

7. L-Cysteate + 2-Oxoglutarate <=> 3-Sulfopyruvate + L-Glutamate (R02433__in), EC 2.6.1.1
   L-Cysteate + 2-Oxoglutarate <=> L-Glutamate + 3-Sulfopyruvate  (inside)
   Genes: AEK57604

8. Cadaverine + 2-Oxoglutarate <=> 5-Aminopentanal + L-Glutamate (R12214__in), EC 2.6.1.82
   Cadaverine + 2-Oxoglutarate <=> L-Glutamate + 5-Aminopentanal  (inside)
   Genes: AEK57956 or AEK59741

9. L-Valine + 2-Oxoglutarate <=> 3-Methyl-2-oxobutanoic acid + L-Glutamate (R01214__in), EC 2.6.1.42, 2.6.1.6
   2-Oxoglutarate + L-Valine <=> L-Glutamate + 3-Methyl-2-oxobutanoic acid  (inside)
   Genes: AEK58620

10. (S)-1-Pyrroline-5-carboxylate + NADP+ + 2 H2O <=> L-Glutamate + NADPH + H+ (R00708__in), EC 1.2.1.88
   2 H2O + NADP+ + (S)-1-Pyrroline-5-carboxylate <=> L-Glutamate + H+ + NADPH  (inside)
   Genes: AEK57597

11. L-Cysteine + 2-Oxoglutarate <=> Mercaptopyruvate + L-Glutamate (R00895__in), EC 2.6.1.1, 2.6.1.3
   L-Cysteine + 2-Oxoglutarate <=> L-Glutamate + Mercaptopyruvate  (inside)
   Genes: AEK57604

12. O-Phospho-4-hydroxy-L-threonine + 2-Oxoglutarate <=> 2-Oxo-3-hydroxy-4-phosphobutanoate + L-Glutamate (R05085__in), EC 2.6.1.52
   O-Phospho-4-hydroxy-L-threonine + 2-Oxoglutarate <=> L-Glutamate + 2-Oxo-3-hydroxy-4-phosphobutanoate  (inside)
   Genes: AEK58036

13. ATP + 5'-Phosphoribosyl-N-formylglycinamide + L-Glutamine + H2O <=> ADP + Orthophosphate + 2-(Formamido)-N1-(5'-phosphoribosyl)acetamidine + L-Glutamate (R04463__in), EC 6.3.5.3
   H2O + ATP + 5'-Phosphoribosyl-N-formylglycinamide + L-Glutamine <=> L-Glutamate + ADP + 2-(Formamido)-N1-(5'-phosphoribosyl)acetamidine + Orthophosphate  (inside)
   Genes: AEK58846

14. L-Glutamate 5-semialdehyde + NAD+ + H2O <=> L-Glutamate + NADH + H+ (R00245__in), EC 1.2.1.88
   H2O + L-Glutamate 5-semialdehyde + NAD+ <=> L-Glutamate + H+ + NADH  (inside)
   Genes: AEK57597

15. (S)-1-Pyrroline-5-carboxylate + NAD+ + 2 H2O <=> L-Glutamate + NADH + H+ (R00707__in), EC 1.2.1.88
   2 H2O + NAD+ + (S)-1-Pyrroline-5-carboxylate <=> L-Glutamate + H+ + NADH  (inside)
   Genes: AEK57597

16. tRNA(Glu) + L-Glutamate + ATP <=> L-Glutamyl-tRNA(Glu) + Diphosphate + AMP (R05578__in), EC 6.1.1.17, 6.1.1.24
   L-Glutamate + ATP + tRNA(Glu) <=> Diphosphate + L-Glutamyl-tRNA(Glu) + AMP  (inside)
   Genes: AEK59091 or AEK58077

17. L-Glutamyl-tRNA(Glu) + NADPH + H+ <=> (S)-4-Amino-5-oxopentanoate + tRNA(Glu) + NADP+ (R04109__in), EC 1.2.1.70
   L-Glutamyl-tRNA(Glu) + H+ + NADPH <=> NADP+ + tRNA(Glu) + (S)-4-Amino-5-oxopentanoate  (inside)
   Genes: AEK57114

18. 5-Aminolevulinate <=> (S)-4-Amino-5-oxopentanoate (R02272__in), EC 5.4.3.8
   5-Aminolevulinate <=> (S)-4-Amino-5-oxopentanoate  (inside)
   Genes: AEK59525

19. L-Glutamate <=> 4-Aminobutanoate + CO2 (R00261__in), EC 4.1.1.15
   L-Glutamate <=> 4-Aminobutanoate + CO2  (inside)
   Genes: AEK58322

20. L-Glutamate <=> D-Glutamate (R00260__in), EC 5.1.1.3
   L-Glutamate <=> D-Glutamate  (inside)
   Genes: AEK57178

21. ATP + UDP-N-acetylmuramoyl-L-alanine + D-Glutamate <=> ADP + Orthophosphate + UDP-N-acetylmuramoyl-L-alanyl-D-glutamate (R02783__in), EC 6.3.2.9
   UDP-N-acetylmuramoyl-L-alanine + ATP + D-Glutamate <=> ADP + UDP-N-acetylmuramoyl-L-alanyl-D-glutamate + Orthophosphate  (inside)
   Genes: AEK59305

22. ATP + UDP-N-acetylmuramoyl-L-alanyl-D-glutamate + meso-2,6-Diaminoheptanedioate <=> ADP + Orthophosphate + UDP-N-acetylmuramoyl-L-alanyl-gamma-D-glutamyl-meso-2,6-diaminopimelate (R02788__in), EC 6.3.2.13
   meso-2,6-Diaminoheptanedioate + ATP + UDP-N-acetylmuramoyl-L-alanyl-D-glutamate <=> ADP + UDP-N-acetylmuramoyl-L-alanyl-gamma-D-glutamyl-meso-2,6-diaminopimelate + Orthophosphate  (inside)
   Genes: AEK59302

23. ATP + UDP-N-acetylmuramoyl-L-alanyl-gamma-D-glutamyl-meso-2,6-diaminopimelate + D-Alanyl-D-alanine <=> ADP + Orthophosphate + UDP-N-acetylmuramoyl-L-alanyl-D-glutamyl-6-carboxy-L-lysyl-D-alanyl-D-alanine (R04617__in), EC 6.3.2.10
   D-Alanyl-D-alanine + ATP + UDP-N-acetylmuramoyl-L-alanyl-gamma-D-glutamyl-meso-2,6-diaminopimelate <=> UDP-N-acetylmuramoyl-L-alanyl-D-glutamyl-6-carboxy-L-lysyl-D-alanyl-D-alanine + ADP + Orthophosphate  (inside)
   Genes: AEK59303

24. D-Glutamine + H2O <=> D-Glutamate + Ammonia (R01579__in), EC 3.5.1.2, 3.5.1.35, 3.5.1.38
   H2O + D-Glutamine <=> Ammonia + D-Glutamate  (inside)
   Genes: AEK57003

25. L-Glutamate + NADP+ + H2O <=> 2-Oxoglutarate + Ammonia + NADPH + H+ (R00248__in), EC 1.4.1.4, 1.4.1.3, 1.4.1.13
   L-Glutamate + H2O + NADP+ <=> H+ + Ammonia + NADPH + 2-Oxoglutarate  (inside)
   Genes: AEK58429 or AEK58428

26. 2-Oxoglutarate + CoA + NAD+ <=> Succinyl-CoA + CO2 + NADH + H+ (R08549__in), EC 1.2.4.2, 2.3.1.61, 1.8.1.4
   NAD+ + 2-Oxoglutarate + CoA <=> H+ + NADH + Succinyl-CoA + CO2  (inside)
   Genes: AEK56929 or AEK57651 or AEK58374 or AEK58925 or AEK57707 or AEK59136

27. Succinyl-CoA + 2,3,4,5-Tetrahydrodipicolinate + H2O <=> CoA + N-Succinyl-2-L-amino-6-oxoheptanedioate (R04365__in), EC 2.3.1.117
   H2O + 2,3,4,5-Tetrahydrodipicolinate + Succinyl-CoA <=> N-Succinyl-2-L-amino-6-oxoheptanedioate + CoA  (inside)
   Genes: AEK57983

28. ATP + Succinate + CoA <=> ADP + Orthophosphate + Succinyl-CoA (R00405__in), EC 6.2.1.5
   ATP + Succinate + CoA <=> ADP + Orthophosphate + Succinyl-CoA  (inside)
   Genes: AEK59085 or AEK59087

29. Succinyl-CoA + L-Homoserine <=> CoA + O-Succinyl-L-homoserine (R01777__in), EC 2.3.1.46
   L-Homoserine + Succinyl-CoA <=> CoA + O-Succinyl-L-homoserine  (inside)
   Genes: AEK59322

30. L-Histidinol phosphate + 2-Oxoglutarate <=> 3-(Imidazol-4-yl)-2-oxopropyl phosphate + L-Glutamate (R03243__in), EC 2.6.1.9
   L-Histidinol phosphate + 2-Oxoglutarate <=> L-Glutamate + 3-(Imidazol-4-yl)-2-oxopropyl phosphate  (inside)
   Genes: AEK58038 or AEK57005

31. 2 ATP + L-Glutamine + HCO3- + H2O <=> 2 ADP + Orthophosphate + L-Glutamate + Carbamoyl phosphate (R00575__in), EC 6.3.5.5
   H2O + 2 ATP + HCO3- + L-Glutamine <=> L-Glutamate + Carbamoyl phosphate + 2 ADP + Orthophosphate  (inside)
   Genes: AEK57305 or AEK57307

32. 2 L-Glutamate + NADP+ <=> L-Glutamine + 2-Oxoglutarate + NADPH + H+ (R00114__in), EC 1.4.1.13
   2 L-Glutamate + NADP+ <=> H+ + NADPH + 2-Oxoglutarate + L-Glutamine  (inside)
   Genes: AEK58428 or AEK58429

33. Putrescine + 2-Oxoglutarate <=> 4-Aminobutyraldehyde + L-Glutamate (R01155__in), EC 2.6.1.29, 2.6.1.82
   Putrescine + 2-Oxoglutarate <=> L-Glutamate + 4-Aminobutyraldehyde  (inside)
   Genes: AEK57956 or AEK57956 or AEK59741 or AEK59741

34. L-Aspartate + 2-Oxoglutarate <=> Oxaloacetate + L-Glutamate (R00355__in), EC 2.6.1.1
   L-Aspartate + 2-Oxoglutarate <=> L-Glutamate + Oxaloacetate  (inside)
   Genes: AEK57604

35. R-S-Glutathione + H2O <=> R-S-Cysteinylglycine + L-Glutamate (R03916__in), EC 2.3.2.2
   H2O + R-S-Glutathione <=> L-Glutamate + R-S-Cysteinylglycine  (inside)
   Genes: AEK59560

36. L-Leucine + 2-Oxoglutarate <=> 4-Methyl-2-oxopentanoate + L-Glutamate (R01090__in), EC 2.6.1.42, 2.6.1.67, 2.6.1.6
   L-Leucine + 2-Oxoglutarate <=> L-Glutamate + 4-Methyl-2-oxopentanoate  (inside)
   Genes: AEK58620

37. 3-Sulfino-L-alanine + 2-Oxoglutarate <=> 3-Sulfinylpyruvate + L-Glutamate (R02619__in), EC 2.6.1.1
   3-Sulfino-L-alanine + 2-Oxoglutarate <=> 3-Sulfinylpyruvate + L-Glutamate  (inside)
   Genes: AEK57604

38. N-(5'-Phospho-D-1'-ribulosylformimino)-5-amino-1-(5''-phospho-D-ribosyl)-4-imidazolecarboxamide + L-Glutamine <=> D-erythro-1-(Imidazol-4-yl)glycerol 3-phosphate + 1-(5'-Phosphoribosyl)-5-amino-4-imidazolecarboxamide + L-Glutamate (R04558__in), EC 4.3.2.10
   N-(5'-Phospho-D-1'-ribulosylformimino)-5-amino-1-(5''-phospho-D-ribosyl)-4-imidazolecarboxamide + L-Glutamine <=> 1-(5'-Phosphoribosyl)-5-amino-4-imidazolecarboxamide + L-Glutamate + D-erythro-1-(Imidazol-4-yl)glycerol 3-phosphate  (inside)
   Genes: AEK57003 or AEK57001

39. L-Glutamine + H2O <=> L-Glutamate + Ammonia (R00256__in), EC 4.3.3.6, 6.3.5.13, 1.4.1.14, 1.4.1.13, 3.5.1.2, 4.3.2.10, 6.3.4.2, 1.4.7.1, 3.5.1.38, 6.3.5.2, 6.3.5.5, 6.3.5.4
   H2O + L-Glutamine <=> L-Glutamate + Ammonia  (inside)
   Genes: AEK58428 or AEK57305 or AEK58477 or AEK58429 or AEK57431 or AEK57003 or AEK57307 or AEK58164 or AEK57003 or AEK57001

40. 5-Phosphoribosylamine + Diphosphate + L-Glutamate <=> L-Glutamine + 5-Phospho-alpha-D-ribose 1-diphosphate + H2O (R01072__in), EC 2.4.2.14
   Diphosphate + L-Glutamate + 5-Phosphoribosylamine <=> H2O + 5-Phospho-alpha-D-ribose 1-diphosphate + L-Glutamine  (inside)
   Genes: AEK58815

41. Chorismate + L-Glutamine <=> Anthranilate + Pyruvate + L-Glutamate (R00986__in), EC 4.1.3.27
   Chorismate + L-Glutamine <=> L-Glutamate + Anthranilate + Pyruvate  (inside)
   Genes: AEK56730 or AEK56731 or AEK58900

42. (S)-2-Acetolactate + CO2 <=> 2 Pyruvate (R00226__in), EC 2.2.1.6
   (S)-2-Acetolactate + CO2 <=> 2 Pyruvate  (inside)
   Genes: AEK58413 or AEK58414

43. GTP + Pyruvate <=> GDP + Phosphoenolpyruvate (R00430__in), EC 2.7.1.40
   GTP + Pyruvate <=> Phosphoenolpyruvate + GDP  (inside)
   Genes: AEK59210 or AEK58179 or AEK56725

44. ATP + Pyruvate + H2O <=> AMP + Phosphoenolpyruvate + Orthophosphate (R00199__in), EC 2.7.9.2
   H2O + ATP + Pyruvate <=> Phosphoenolpyruvate + AMP + Orthophosphate  (inside)
   Genes: AEK57979

45. dGTP + Pyruvate <=> dGDP + Phosphoenolpyruvate (R01858__in), EC 2.7.1.40
   Pyruvate + dGTP <=> Phosphoenolpyruvate + dGDP  (inside)
   Genes: AEK56725 or AEK59210 or AEK58179

46. Phosphoenolpyruvate + UDP-N-acetyl-alpha-D-glucosamine <=> UDP-N-acetyl-3-(1-carboxyvinyl)-D-glucosamine + Orthophosphate (R00660__in), EC 2.5.1.7
   Phosphoenolpyruvate + UDP-N-acetyl-alpha-D-glucosamine <=> UDP-N-acetyl-3-(1-carboxyvinyl)-D-glucosamine + Orthophosphate  (inside)
   Genes: AEK57008

47. UDP-N-acetylmuramate + NAD+ <=> UDP-N-acetyl-3-(1-carboxyvinyl)-D-glucosamine + NADH + H+ (R03191__in), EC 1.3.1.98
   NAD+ + UDP-N-acetylmuramate <=> H+ + NADH + UDP-N-acetyl-3-(1-carboxyvinyl)-D-glucosamine  (inside)
   Genes: AEK59309

48. UDP-N-acetylmuramate + NADP+ <=> UDP-N-acetyl-3-(1-carboxyvinyl)-D-glucosamine + NADPH + H+ (R03192__in), EC 1.3.1.98
   NADP+ + UDP-N-acetylmuramate <=> H+ + NADPH + UDP-N-acetyl-3-(1-carboxyvinyl)-D-glucosamine  (inside)
   Genes: AEK59309

49. Phosphoenolpyruvate + Glycerone <=> Pyruvate + Glycerone phosphate (R01012__in), EC 2.7.1.121
   Phosphoenolpyruvate + Glycerone <=> Glycerone phosphate + Pyruvate  (inside)
   Genes: AEK56878

50. Oxaloacetate <=> Pyruvate + CO2 (R00217__in), EC 1.1.1.38, 1.1.1.40, 4.1.1.112
   Oxaloacetate <=> Pyruvate + CO2  (inside)
   Genes: AEK57463

51. (S)-Malate + NADP+ <=> Pyruvate + CO2 + NADPH + H+ (R00216__in), EC 1.1.1.40
   NADP+ + (S)-Malate <=> H+ + NADPH + Pyruvate + CO2  (inside)
   Genes: AEK57463

52. L-Selenocystathionine + H2O <=> Selenohomocysteine + Ammonia + Pyruvate (R04941__in), EC 4.4.1.13
   H2O + L-Selenocystathionine <=> Ammonia + Pyruvate + Selenohomocysteine  (inside)
   Genes: AEK58814 or AEK59280 or AEK59598

53. L-Cystathionine + H2O <=> L-Homocysteine + Ammonia + Pyruvate (R01286__in), EC 4.4.1.13
   H2O + L-Cystathionine <=> Ammonia + L-Homocysteine + Pyruvate  (inside)
   Genes: AEK59280 or AEK59598 or AEK58814

54. Pyruvate + D-Glyceraldehyde 3-phosphate <=> 1-Deoxy-D-xylulose 5-phosphate + CO2 (R05636__in), EC 2.2.1.7
   Pyruvate + D-Glyceraldehyde 3-phosphate <=> 1-Deoxy-D-xylulose 5-phosphate + CO2  (inside)
   Genes: AEK58804

55. 1-Deoxy-D-xylulose 5-phosphate + Iminoglycine + Thiocarboxy-[sulfur-carrier protein] <=> 2-[(2R,5Z)-2-Carboxy-4-methylthiazol-5(2H)-ylidene]ethyl phosphate + Sulfur-carrier protein + 2 H2O (R10247__in), EC 2.8.1.10
   Iminoglycine + Thiocarboxy-[sulfur-carrier protein] + 1-Deoxy-D-xylulose 5-phosphate <=> 2 H2O + 2-[(2R,5Z)-2-Carboxy-4-methylthiazol-5(2H)-ylidene]ethyl phosphate + Sulfur-carrier protein  (inside)
   Genes: AEK58326

56. Precursor Z + 2 Thiocarboxy-[sulfur-carrier protein] <=> Molybdopterin + 2 Sulfur-carrier protein (R09395__in), EC 2.8.1.12
   Precursor Z + 2 Thiocarboxy-[sulfur-carrier protein] <=> Molybdopterin + 2 Sulfur-carrier protein  (inside)
   Genes: AEK57557

57. 3-Amino-2-oxopropyl phosphate + 1-Deoxy-D-xylulose 5-phosphate <=> Pyridoxine phosphate + Orthophosphate + 2 H2O (R05838__in), EC 2.6.99.2
   1-Deoxy-D-xylulose 5-phosphate + 3-Amino-2-oxopropyl phosphate <=> 2 H2O + Pyridoxine phosphate + Orthophosphate  (inside)
   Genes: AEK58944

58. Pyridoxine phosphate + Oxygen <=> Hydrogen peroxide + Pyridoxal phosphate (R00278__in), EC 1.4.3.5
   Oxygen + Pyridoxine phosphate <=> Pyridoxal phosphate + Hydrogen peroxide  (inside)
   Genes: AEK57293

59. Pyridoxamine phosphate + H2O + Oxygen <=> Pyridoxal phosphate + Ammonia + Hydrogen peroxide (R00277__in), EC 1.4.3.5
   H2O + Oxygen + Pyridoxamine phosphate <=> Ammonia + Pyridoxal phosphate + Hydrogen peroxide  (inside)
   Genes: AEK57293

60. 2-C-Methyl-D-erythritol 4-phosphate + NADP+ <=> 1-Deoxy-D-xylulose 5-phosphate + NADPH + H+ (R05688__in), EC 1.1.1.267
   2-C-Methyl-D-erythritol 4-phosphate + NADP+ <=> H+ + NADPH + 1-Deoxy-D-xylulose 5-phosphate  (inside)
   Genes: AEK57496

61. Pyruvate + CoA + NAD+ <=> Acetyl-CoA + CO2 + NADH + H+ (R00209__in), EC 1.2.4.1, 2.3.1.12, 1.8.1.4
   NAD+ + Pyruvate + CoA <=> H+ + NADH + CO2 + Acetyl-CoA  (inside)
   Genes: AEK57976 or AEK56931 or AEK56930 or AEK58925 or AEK57974 or AEK56929 or AEK57651 or AEK59136 or AEK58374 or AEK57975 or AEK57707

62. ATP + Acetyl-CoA + HCO3- <=> ADP + Orthophosphate + Malonyl-CoA (R00742__in), EC 6.4.1.2
   ATP + HCO3- + Acetyl-CoA <=> ADP + Malonyl-CoA + Orthophosphate  (inside)
   Genes: AEK59518

63. Malonyl-CoA + Acyl-carrier protein <=> CoA + Malonyl-[acyl-carrier protein] (R01626__in), EC 2.3.1.86, 2.3.1.85, 2.3.1.39
   Acyl-carrier protein + Malonyl-CoA <=> Malonyl-[acyl-carrier protein] + CoA  (inside)
   Genes: AEK57664

64. S-Adenosyl-L-methionine + Malonyl-[acyl-carrier protein] <=> S-Adenosyl-L-homocysteine + Malonyl-[acp] methyl ester (R09543__in), EC 2.1.1.197
   S-Adenosyl-L-methionine + Malonyl-[acyl-carrier protein] <=> Malonyl-[acp] methyl ester + S-Adenosyl-L-homocysteine  (inside)
   Genes: AEK59273

65. S-Adenosyl-L-methionine + 3-Demethylubiquinol <=> S-Adenosyl-L-homocysteine + Ubiquinol (R12657__in), EC 2.1.1.64
   S-Adenosyl-L-methionine + 3-Demethylubiquinol <=> Ubiquinol + S-Adenosyl-L-homocysteine  (inside)
   Genes: AEK57986

66. Demethylmenaquinol + S-Adenosyl-L-methionine <=> Menaquinol + S-Adenosyl-L-homocysteine (R09736__in), EC 2.1.1.163
   S-Adenosyl-L-methionine + Demethylmenaquinol <=> Menaquinol + S-Adenosyl-L-homocysteine  (inside)
   Genes: AEK59325

67. S-Adenosyl-L-methionine + 2-Methoxy-6-all-trans-polyprenyl-1,4-benzoquinol <=> S-Adenosyl-L-homocysteine + 6-Methoxy-3-methyl-2-all-trans-polyprenyl-1,4-benzoquinol (R09737__in), EC 2.1.1.201
   2-Methoxy-6-all-trans-polyprenyl-1,4-benzoquinol + S-Adenosyl-L-methionine <=> 6-Methoxy-3-methyl-2-all-trans-polyprenyl-1,4-benzoquinol + S-Adenosyl-L-homocysteine  (inside)
   Genes: AEK59325

68. S-Adenosyl-L-homocysteine + H2O <=> Adenosine + L-Homocysteine (R00192__in), EC 3.3.1.1
   H2O + S-Adenosyl-L-homocysteine <=> Adenosine + L-Homocysteine  (inside)
   Genes: AEK56985

69. 5-Methyltetrahydropteroyltri-L-glutamate + L-Homocysteine <=> Tetrahydropteroyltri-L-glutamate + L-Methionine (R04405__in), EC 2.1.1.14
   L-Homocysteine + 5-Methyltetrahydropteroyltri-L-glutamate <=> L-Methionine + Tetrahydropteroyltri-L-glutamate  (inside)
   Genes: AEK59326

70. Aminoimidazole ribotide + S-Adenosyl-L-methionine <=> 4-Amino-2-methyl-5-(phosphooxymethyl)pyrimidine + 5'-Deoxyadenosine + L-Methionine + Formate + CO (R03472__in), EC 4.1.99.17
   S-Adenosyl-L-methionine + Aminoimidazole ribotide <=> L-Methionine + Formate + 4-Amino-2-methyl-5-(phosphooxymethyl)pyrimidine + 5'-Deoxyadenosine + CO  (inside)
   Genes: AEK58935

71. 1,2-Dihydroxy-5-(methylthio)pent-1-en-3-one + Oxygen <=> 4-Methylthio-2-oxobutanoic acid + Formate (R07364__in), EC 1.13.11.54
   Oxygen + 1,2-Dihydroxy-5-(methylthio)pent-1-en-3-one <=> Formate + 4-Methylthio-2-oxobutanoic acid  (inside)
   Genes: AEK59079

72. 1,2-Dihydroxy-5-(methylthio)pent-1-en-3-one + Oxygen <=> 3-(Methylthio)propanoate + Formate + CO (R07363__in), EC 1.13.11.53
   Oxygen + 1,2-Dihydroxy-5-(methylthio)pent-1-en-3-one <=> Formate + 3-(Methylthio)propanoate + CO  (inside)
   Genes: AEK59079

73. Formamidopyrimidine nucleoside triphosphate + H2O <=> 2,5-Diaminopyrimidine nucleoside triphosphate + Formate (R05046__in), EC 3.5.4.16
   H2O + Formamidopyrimidine nucleoside triphosphate <=> 2,5-Diaminopyrimidine nucleoside triphosphate + Formate  (inside)
   Genes: AEK58803

74. 2,5-Diaminopyrimidine nucleoside triphosphate <=> 2,5-Diamino-6-(5'-triphosphoryl-3',4'-trihydroxy-2'-oxopentyl)-amino-4-oxopyrimidine (R05048__in), EC 3.5.4.16
   2,5-Diaminopyrimidine nucleoside triphosphate <=> 2,5-Diamino-6-(5'-triphosphoryl-3',4'-trihydroxy-2'-oxopentyl)-amino-4-oxopyrimidine  (inside)
   Genes: AEK58803

75. 7,8-Dihydroneopterin 3'-triphosphate + H2O <=> 2,5-Diamino-6-(5'-triphosphoryl-3',4'-trihydroxy-2'-oxopentyl)-amino-4-oxopyrimidine (R04639__in), EC 3.5.4.16
   H2O + 7,8-Dihydroneopterin 3'-triphosphate <=> 2,5-Diamino-6-(5'-triphosphoryl-3',4'-trihydroxy-2'-oxopentyl)-amino-4-oxopyrimidine  (inside)
   Genes: AEK58803

76. Orthophosphate + Diphosphate + S-Adenosyl-L-methionine <=> ATP + L-Methionine + H2O (R00177__in), EC 2.5.1.6
   Diphosphate + S-Adenosyl-L-methionine + Orthophosphate <=> H2O + L-Methionine + ATP  (inside)
   Genes: AEK56983

77. [Glycine cleavage system H]-N6-octanoyl-L-lysine + [Fe-S] cluster scaffold protein carrying a [4Fe-4S]2+ cluster + 2 S-Adenosyl-L-methionine + 2 Reduced [2Fe-2S] ferredoxin + 8 H+ <=> Dihydrolipoylprotein + [Fe-S] cluster scaffold protein + 2 Hydrogen sulfide + 4 Fe2+ + 2 L-Methionine + 2 5'-Deoxyadenosine + 2 Oxidized [2Fe-2S] ferredoxin (R12424__in), EC 2.8.1.8
   2 Reduced [2Fe-2S] ferredoxin + 8 H+ + 2 S-Adenosyl-L-methionine + [Glycine cleavage system H]-N6-octanoyl-L-lysine + [Fe-S] cluster scaffold protein carrying a [4Fe-4S]2+ cluster <=> [Fe-S] cluster scaffold protein + 2 L-Methionine + 2 Hydrogen sulfide + Dihydrolipoylprotein + 4 Fe2+ + 2 Oxidized [2Fe-2S] ferredoxin + 2 5'-Deoxyadenosine  (inside)
   Genes: AEK59027

78. [Lipoyl-carrier protein E2]-N6-octanoyl-L-lysine + [Fe-S] cluster scaffold protein carrying a [4Fe-4S]2+ cluster + 2 S-Adenosyl-L-methionine + 2 Reduced [2Fe-2S] ferredoxin + 8 H+ <=> Enzyme N6-(dihydrolipoyl)lysine + [Fe-S] cluster scaffold protein + 2 Hydrogen sulfide + 4 Fe2+ + 2 L-Methionine + 2 5'-Deoxyadenosine + 2 Oxidized [2Fe-2S] ferredoxin (R12423__in), EC 2.8.1.8
   2 Reduced [2Fe-2S] ferredoxin + 8 H+ + 2 S-Adenosyl-L-methionine + [Lipoyl-carrier protein E2]-N6-octanoyl-L-lysine + [Fe-S] cluster scaffold protein carrying a [4Fe-4S]2+ cluster <=> [Fe-S] cluster scaffold protein + Enzyme N6-(dihydrolipoyl)lysine + 2 L-Methionine + 2 Hydrogen sulfide + 4 Fe2+ + 2 Oxidized [2Fe-2S] ferredoxin + 2 5'-Deoxyadenosine  (inside)
   Genes: AEK59027

79. Coproporphyrinogen III + 2 S-Adenosyl-L-methionine <=> Protoporphyrinogen IX + 2 CO2 + 2 L-Methionine + 2 5'-Deoxyadenosine (R06895__in), EC 1.3.98.3
   2 S-Adenosyl-L-methionine + Coproporphyrinogen III <=> 2 L-Methionine + Protoporphyrinogen IX + 2 CO2 + 2 5'-Deoxyadenosine  (inside)
   Genes: AEK59417

80. Coproporphyrinogen III + Oxygen <=> Protoporphyrinogen IX + 2 CO2 + 2 H2O (R03220__in), EC 1.3.3.3
   Oxygen + Coproporphyrinogen III <=> 2 H2O + Protoporphyrinogen IX + 2 CO2  (inside)
   Genes: AEK57338

81. Protoporphyrinogen IX + 3 Oxygen <=> Protoporphyrin + 3 Hydrogen peroxide (R03222__in), EC 1.3.3.4
   3 Oxygen + Protoporphyrinogen IX <=> Protoporphyrin + 3 Hydrogen peroxide  (inside)
   Genes: AEK58610

82. Protoporphyrin + Fe2+ <=> Heme + 2 H+ (R00310__in), EC 4.99.1.1
   Protoporphyrin + Fe2+ <=> Heme + 2 H+  (inside)
   Genes: AEK59501

83. Heme + H2O + trans,trans-Farnesyl diphosphate <=> Heme O + Diphosphate (R07411__in), EC 2.5.1.141
   H2O + Heme + trans,trans-Farnesyl diphosphate <=> Diphosphate + Heme O  (inside)
   Genes: AEK57301 or AEK56840

84. O-Phospho-L-serine + Hydrogen sulfide <=> L-Cysteine + Orthophosphate (R07274__in), EC 2.5.1.65, 2.5.1.47
   Hydrogen sulfide + O-Phospho-L-serine <=> L-Cysteine + Orthophosphate  (inside)
   Genes: AEK56900

85. [Enzyme]-cysteine + L-Cysteine <=> [Enzyme]-S-sulfanylcysteine + L-Alanine (R07460__in), EC 2.8.1.7
   L-Cysteine + [Enzyme]-cysteine <=> L-Alanine + [Enzyme]-S-sulfanylcysteine  (inside)
   Genes: AEK57476

86. L-Alanine <=> D-Alanine (R00401__in), EC 5.1.1.1
   L-Alanine <=> D-Alanine  (inside)
   Genes: AEK56886

87. ATP + 2 D-Alanine <=> ADP + Orthophosphate + D-Alanyl-D-alanine (R01150__in), EC 6.3.2.4
   2 D-Alanine + ATP <=> D-Alanyl-D-alanine + ADP + Orthophosphate  (inside)
   Genes: AEK59310

88. ATP + UDP-N-acetylmuramoyl-L-alanyl-gamma-D-glutamyl-L-lysine + D-Alanyl-D-alanine <=> ADP + Orthophosphate + UDPMurNAc(oyl-L-Ala-D-gamma-Glu-L-Lys-D-Ala-D-Ala) (R04573__in), EC 6.3.2.10
   D-Alanyl-D-alanine + ATP + UDP-N-acetylmuramoyl-L-alanyl-gamma-D-glutamyl-L-lysine <=> ADP + Orthophosphate + UDPMurNAc(oyl-L-Ala-D-gamma-Glu-L-Lys-D-Ala-D-Ala)  (inside)
   Genes: AEK59303

89. UDPMurNAc(oyl-L-Ala-D-gamma-Glu-L-Lys-D-Ala-D-Ala) + di-trans,poly-cis-Undecaprenyl phosphate <=> UMP + MurAc(oyl-L-Ala-D-gamma-Glu-L-Lys-D-Ala-D-Ala)-diphospho-undecaprenol (R05629__in), EC 2.7.8.13
   di-trans,poly-cis-Undecaprenyl phosphate + UDPMurNAc(oyl-L-Ala-D-gamma-Glu-L-Lys-D-Ala-D-Ala) <=> MurAc(oyl-L-Ala-D-gamma-Glu-L-Lys-D-Ala-D-Ala)-diphospho-undecaprenol + UMP  (inside)
   Genes: AEK59304

90. UTP + H2O <=> UMP + Diphosphate (R00662__in), EC 3.6.1.9, 3.6.1.8
   H2O + UTP <=> Diphosphate + UMP  (inside)
   Genes: AEK59465

91. UDP-glucose + H2O <=> UMP + D-Glucose 1-phosphate (R00287__in), EC 3.6.1.9, 3.6.1.8, 3.6.1.45
   H2O + UDP-glucose <=> D-Glucose 1-phosphate + UMP  (inside)
   Genes: AEK59465

92. UTP + D-Glucose 1-phosphate <=> Diphosphate + UDP-glucose (R00289__in), EC 2.7.7.64, 2.7.7.9
   D-Glucose 1-phosphate + UTP <=> Diphosphate + UDP-glucose  (inside)
   Genes: AEK57043

93. UDP-glucose + Cellulose <=> UDP + Cellulose (R02889__in), EC 2.4.1.12
   Cellulose + UDP-glucose <=> Cellulose + UDP  (inside)
   Genes: AEK57145 or AEK57142

94. UDP-glucose + H2O + 2 NAD+ <=> UDP-glucuronate + 2 NADH + 2 H+ (R00286__in), EC 1.1.1.22
   H2O + 2 NAD+ + UDP-glucose <=> 2 H+ + 2 NADH + UDP-glucuronate  (inside)
   Genes: AEK57425 or AEK57427 or AEK58942

95. UDP-glucuronate <=> UDP-D-xylose + CO2 (R01384__in), EC 4.1.1.35
   UDP-glucuronate <=> UDP-D-xylose + CO2  (inside)
   Genes: AEK56701

96. UDP-glucuronate <=> UDP-D-galacturonate (R01385__in), EC 5.1.3.6
   UDP-glucuronate <=> UDP-D-galacturonate  (inside)
   Genes: AEK58294

97. UDP-glucose + D-Fructose <=> UDP + Sucrose (R00806__in), EC 2.4.1.13
   D-Fructose + UDP-glucose <=> Sucrose + UDP  (inside)
   Genes: AEK58375 or AEK58376

98. D-Glucose 1-phosphate <=> alpha-D-Glucose 6-phosphate (R00959__in), EC 5.4.2.2, 5.4.2.5
   D-Glucose 1-phosphate <=> alpha-D-Glucose 6-phosphate  (inside)
   Genes: AEK57214

99. alpha-D-Glucose 6-phosphate <=> beta-D-Glucose 6-phosphate (R02739__in), EC 5.3.1.9, 5.1.3.15
   alpha-D-Glucose 6-phosphate <=> beta-D-Glucose 6-phosphate  (inside)
   Genes: AEK57100

100. beta-D-Glucose 6-phosphate <=> beta-D-Fructose 6-phosphate (R03321__in), EC 5.3.1.9
   beta-D-Glucose 6-phosphate <=> beta-D-Fructose 6-phosphate  (inside)
   Genes: AEK57100

101. Sedoheptulose 7-phosphate + D-Glyceraldehyde 3-phosphate <=> D-Erythrose 4-phosphate + beta-D-Fructose 6-phosphate (R01827__in), EC 2.2.1.2
   Sedoheptulose 7-phosphate + D-Glyceraldehyde 3-phosphate <=> beta-D-Fructose 6-phosphate + D-Erythrose 4-phosphate  (inside)
   Genes: AEK59094

102. Sedoheptulose 1,7-bisphosphate <=> Glycerone phosphate + D-Erythrose 4-phosphate (R01829__in), EC 4.1.2.13
   Sedoheptulose 1,7-bisphosphate <=> Glycerone phosphate + D-Erythrose 4-phosphate  (inside)
   Genes: AEK58180

103. D-Fructose 1-phosphate <=> Glycerone phosphate + D-Glyceraldehyde (R02568__in), EC 4.1.2.13
   D-Fructose 1-phosphate <=> D-Glyceraldehyde + Glycerone phosphate  (inside)
   Genes: AEK58180

104. D-Glyceraldehyde 3-phosphate <=> Glycerone phosphate (R01015__in), EC 5.3.1.1
   D-Glyceraldehyde 3-phosphate <=> Glycerone phosphate  (inside)
   Genes: AEK59182

105. beta-D-Fructose 1,6-bisphosphate <=> Glycerone phosphate + D-Glyceraldehyde 3-phosphate (R01070__in), EC 4.1.2.13
   beta-D-Fructose 1,6-bisphosphate <=> Glycerone phosphate + D-Glyceraldehyde 3-phosphate  (inside)
   Genes: AEK58180

106. Quinolinate + 2 H2O + Orthophosphate <=> Iminoaspartate + Glycerone phosphate (R04292__in), EC 2.5.1.72
   2 H2O + Quinolinate + Orthophosphate <=> Iminoaspartate + Glycerone phosphate  (inside)
   Genes: AEK59438

107. D-Fructose 1,6-bisphosphate <=> Glycerone phosphate + D-Glyceraldehyde 3-phosphate (R01068__in), EC 4.1.2.13
   D-Fructose 1,6-bisphosphate <=> Glycerone phosphate + D-Glyceraldehyde 3-phosphate  (inside)
   Genes: AEK58180

108. D-Tagatose 1,6-bisphosphate <=> Glycerone phosphate + D-Glyceraldehyde 3-phosphate (R01069__in), EC 4.1.2.40
   D-Tagatose 1,6-bisphosphate <=> Glycerone phosphate + D-Glyceraldehyde 3-phosphate  (inside)
   Genes: AEK56726

109. ATP + Glycerone <=> ADP + Glycerone phosphate (R01011__in), EC 2.7.1.29
   ATP + Glycerone <=> ADP + Glycerone phosphate  (inside)
   Genes: AEK56880

110. Sedoheptulose 7-phosphate + D-Glyceraldehyde 3-phosphate <=> D-Ribose 5-phosphate + D-Xylulose 5-phosphate (R01641__in), EC 2.2.1.1
   Sedoheptulose 7-phosphate + D-Glyceraldehyde 3-phosphate <=> D-Xylulose 5-phosphate + D-Ribose 5-phosphate  (inside)
   Genes: AEK56722

111. D-Ribose 5-phosphate <=> D-Ribulose 5-phosphate (R01056__in), EC 5.3.1.6
   D-Ribose 5-phosphate <=> D-Ribulose 5-phosphate  (inside)
   Genes: AEK57294

112. D-Ribulose 5-phosphate <=> D-Xylulose 5-phosphate (R01529__in), EC 5.1.3.1
   D-Ribulose 5-phosphate <=> D-Xylulose 5-phosphate  (inside)
   Genes: AEK56728

113. D-Fructose 6-phosphate + D-Glyceraldehyde 3-phosphate <=> D-Erythrose 4-phosphate + D-Xylulose 5-phosphate (R01067__in), EC 2.2.1.1
   D-Fructose 6-phosphate + D-Glyceraldehyde 3-phosphate <=> D-Xylulose 5-phosphate + D-Erythrose 4-phosphate  (inside)
   Genes: AEK56722

114. beta-D-Fructose 6-phosphate + D-Glyceraldehyde 3-phosphate <=> D-Erythrose 4-phosphate + D-Xylulose 5-phosphate (R01830__in), EC 2.2.1.1
   beta-D-Fructose 6-phosphate + D-Glyceraldehyde 3-phosphate <=> D-Xylulose 5-phosphate + D-Erythrose 4-phosphate  (inside)
   Genes: AEK56722

115. D-Erythrose 4-phosphate + NAD+ + H2O <=> 4-Phospho-D-erythronate + NADH + H+ (R01825__in), EC 1.2.1.72
   H2O + NAD+ + D-Erythrose 4-phosphate <=> H+ + NADH + 4-Phospho-D-erythronate  (inside)
   Genes: AEK56723

116. 6-Phospho-D-gluconate + NADP+ <=> D-Ribulose 5-phosphate + CO2 + NADPH + H+ (R01528__in), EC 1.1.1.44, 1.1.1.351
   NADP+ + 6-Phospho-D-gluconate <=> H+ + NADPH + D-Ribulose 5-phosphate + CO2  (inside)
   Genes: AEK57602

117. D-Arabinose 5-phosphate <=> D-Ribulose 5-phosphate (R01530__in), EC 5.3.1.13
   D-Arabinose 5-phosphate <=> D-Ribulose 5-phosphate  (inside)
   Genes: AEK57018

118. ATP + D-Ribulose 5-phosphate <=> ADP + D-Ribulose 1,5-bisphosphate (R01523__in), EC 2.7.1.19
   ATP + D-Ribulose 5-phosphate <=> ADP + D-Ribulose 1,5-bisphosphate  (inside)
   Genes: AEK56987

119. D-Ribulose 1,5-bisphosphate + Oxygen <=> 3-Phospho-D-glycerate + 2-Phosphoglycolate (R03140__in), EC 4.1.1.39
   Oxygen + D-Ribulose 1,5-bisphosphate <=> 2-Phosphoglycolate + 3-Phospho-D-glycerate  (inside)
   Genes: AEK58309 or AEK57575

120. 2-Phospho-D-glycerate <=> 3-Phospho-D-glycerate (R01518__in), EC 5.4.2.12, 5.4.2.11
   2-Phospho-D-glycerate <=> 3-Phospho-D-glycerate  (inside)
   Genes: AEK57978 or AEK59315

121. ATP + 3-Phospho-D-glycerate <=> ADP + 3-Phospho-D-glyceroyl phosphate (R01512__in), EC 2.7.2.3
   ATP + 3-Phospho-D-glycerate <=> ADP + 3-Phospho-D-glyceroyl phosphate  (inside)
   Genes: AEK56724

122. D-Ribulose 1,5-bisphosphate + CO2 + H2O <=> 2 3-Phospho-D-glycerate (R00024__in), EC 4.1.1.39
   H2O + D-Ribulose 1,5-bisphosphate + CO2 <=> 2 3-Phospho-D-glycerate  (inside)
   Genes: AEK58309 or AEK57575

123. 2-Phosphoglycolate + H2O <=> Glycolate + Orthophosphate (R01334__in), EC 3.1.3.18
   H2O + 2-Phosphoglycolate <=> Glycolate + Orthophosphate  (inside)
   Genes: AEK56729

124. Glycolate + NADP+ <=> Glyoxylate + NADPH + H+ (R00465__in), EC 1.1.1.79
   Glycolate + NADP+ <=> H+ + Glyoxylate + NADPH  (inside)
   Genes: AEK57134

125. Glycine + H2O + Oxygen <=> Glyoxylate + Ammonia + Hydrogen peroxide (R00366__in), EC 1.4.3.3, 1.4.3.19
   Glycine + H2O + Oxygen <=> Glyoxylate + Ammonia + Hydrogen peroxide  (inside)
   Genes: AEK57948

126. alpha-D-Ribose 1-phosphate <=> D-Ribose 5-phosphate (R01057__in), EC 5.4.2.7, 5.4.2.2
   alpha-D-Ribose 1-phosphate <=> D-Ribose 5-phosphate  (inside)
   Genes: AEK57214

127. ATP + D-Ribose 5-phosphate <=> AMP + 5-Phospho-alpha-D-ribose 1-diphosphate (R01049__in), EC 2.7.6.1
   ATP + D-Ribose 5-phosphate <=> AMP + 5-Phospho-alpha-D-ribose 1-diphosphate  (inside)
   Genes: AEK57110

128. AMP + Diphosphate <=> Adenine + 5-Phospho-alpha-D-ribose 1-diphosphate (R00190__in), EC 2.4.2.7, 2.4.2.8
   Diphosphate + AMP <=> Adenine + 5-Phospho-alpha-D-ribose 1-diphosphate  (inside)
   Genes: AEK58854

129. Orotidine 5'-phosphate + Diphosphate <=> Orotate + 5-Phospho-alpha-D-ribose 1-diphosphate (R01870__in), EC 2.4.2.10
   Diphosphate + Orotidine 5'-phosphate <=> Orotate + 5-Phospho-alpha-D-ribose 1-diphosphate  (inside)
   Genes: AEK58048

130. 1-(5'-Phosphoribosyl)-5-amino-4-imidazolecarboxamide + Diphosphate <=> 5-Amino-4-imidazolecarboxyamide + 5-Phospho-alpha-D-ribose 1-diphosphate (R04378__in), EC 2.4.2.7
   1-(5'-Phosphoribosyl)-5-amino-4-imidazolecarboxamide + Diphosphate <=> 5-Phospho-alpha-D-ribose 1-diphosphate + 5-Amino-4-imidazolecarboxyamide  (inside)
   Genes: AEK58854

131. GMP + Diphosphate <=> Guanine + 5-Phospho-alpha-D-ribose 1-diphosphate (R01229__in), EC 2.4.2.7, 2.4.2.8, 2.4.2.22
   Diphosphate + GMP <=> Guanine + 5-Phospho-alpha-D-ribose 1-diphosphate  (inside)
   Genes: AEK58854

132. N-(5-Phospho-D-ribosyl)anthranilate + Diphosphate <=> Anthranilate + 5-Phospho-alpha-D-ribose 1-diphosphate (R01073__in), EC 2.4.2.18
   Diphosphate + N-(5-Phospho-D-ribosyl)anthranilate <=> Anthranilate + 5-Phospho-alpha-D-ribose 1-diphosphate  (inside)
   Genes: AEK56732

133. Chorismate + Ammonia <=> Anthranilate + Pyruvate + H2O (R00985__in), EC 4.1.3.27
   Ammonia + Chorismate <=> H2O + Anthranilate + Pyruvate  (inside)
   Genes: AEK56731 or AEK56730 or AEK58900

134. Pyruvate + 2-Oxobutanoate <=> (S)-2-Aceto-2-hydroxybutanoate + CO2 (R08648__in), EC 2.2.1.6
   2-Oxobutanoate + Pyruvate <=> (S)-2-Aceto-2-hydroxybutanoate + CO2  (inside)
   Genes: AEK58413 or AEK58414

135. (S)-2-Aceto-2-hydroxybutanoate <=> (R)-3-Hydroxy-3-methyl-2-oxopentanoate (R05069__in), EC 1.1.1.86, 5.4.99.3
   (S)-2-Aceto-2-hydroxybutanoate <=> (R)-3-Hydroxy-3-methyl-2-oxopentanoate  (inside)
   Genes: AEK58412

136. (R)-2,3-Dihydroxy-3-methylpentanoate + NADP+ <=> (R)-3-Hydroxy-3-methyl-2-oxopentanoate + NADPH + H+ (R05068__in), EC 1.1.1.86
   (R)-2,3-Dihydroxy-3-methylpentanoate + NADP+ <=> H+ + (R)-3-Hydroxy-3-methyl-2-oxopentanoate + NADPH  (inside)
   Genes: AEK58412

137. (R)-Lactate + NAD+ <=> Pyruvate + NADH + H+ (R00704__in), EC 1.1.1.28
   NAD+ + (R)-Lactate <=> H+ + NADH + Pyruvate  (inside)
   Genes: AEK57737

138. Se-Methyl-L-selenocysteine + H2O <=> Pyruvate + Ammonia + Methaneselenol (R09366__in), EC 4.4.1.13, 4.4.1.1
   H2O + Se-Methyl-L-selenocysteine <=> Ammonia + Pyruvate + Methaneselenol  (inside)
   Genes: AEK59598 or AEK58814 or AEK59280

139. L-Cystine + H2O <=> Pyruvate + Ammonia + Thiocysteine (R02408__in), EC 4.4.1.13, 4.4.1.35, 4.4.1.1
   H2O + L-Cystine <=> Thiocysteine + Ammonia + Pyruvate  (inside)
   Genes: AEK59280 or AEK58814 or AEK59598

140. L-Serine <=> Pyruvate + Ammonia (R00220__in), EC 4.3.1.19, 4.3.1.17
   L-Serine <=> Ammonia + Pyruvate  (inside)
   Genes: AEK57967

141. dATP + Pyruvate <=> dADP + Phosphoenolpyruvate (R01138__in), EC 2.7.1.40
   dATP + Pyruvate <=> Phosphoenolpyruvate + dADP  (inside)
   Genes: AEK56725 or AEK59210 or AEK58179

142. Orthophosphate + Oxaloacetate <=> H2O + Phosphoenolpyruvate + CO2 (R00345__in), EC 4.1.1.31
   Orthophosphate + Oxaloacetate <=> H2O + Phosphoenolpyruvate + CO2  (inside)
   Genes: AEK58439

143. 3-Deoxy-D-manno-octulosonate 8-phosphate + Orthophosphate <=> Phosphoenolpyruvate + D-Arabinose 5-phosphate + H2O (R03254__in), EC 2.5.1.55
   3-Deoxy-D-manno-octulosonate 8-phosphate + Orthophosphate <=> Phosphoenolpyruvate + H2O + D-Arabinose 5-phosphate  (inside)
   Genes: AEK58476

144. Phosphoenolpyruvate + Shikimate 3-phosphate <=> Orthophosphate + 5-O-(1-Carboxyvinyl)-3-phosphoshikimate (R03460__in), EC 2.5.1.19
   Phosphoenolpyruvate + Shikimate 3-phosphate <=> 5-O-(1-Carboxyvinyl)-3-phosphoshikimate + Orthophosphate  (inside)
   Genes: AEK58041

145. 5-O-(1-Carboxyvinyl)-3-phosphoshikimate <=> Chorismate + Orthophosphate (R01714__in), EC 4.2.3.5
   5-O-(1-Carboxyvinyl)-3-phosphoshikimate <=> Chorismate + Orthophosphate  (inside)
   Genes: AEK58802

146. 2-Phospho-D-glycerate <=> Phosphoenolpyruvate + H2O (R00658__in), EC 4.2.1.11
   2-Phospho-D-glycerate <=> Phosphoenolpyruvate + H2O  (inside)
   Genes: AEK58475

147. ATP + Pyruvate <=> ADP + Phosphoenolpyruvate (R00200__in), EC 2.7.1.40
   ATP + Pyruvate <=> Phosphoenolpyruvate + ADP  (inside)
   Genes: AEK58179 or AEK59210 or AEK56725

148. ATP + dADP <=> ADP + dATP (R01137__in), EC 2.7.4.6
   dADP + ATP <=> ADP + dATP  (inside)
   Genes: AEK58014

149. dADP + Thioredoxin disulfide + H2O <=> Thioredoxin + ADP (R02017__in), EC 1.17.4.1
   H2O + dADP + Thioredoxin disulfide <=> ADP + Thioredoxin  (inside)
   Genes: AEK59773 or AEK59176 or AEK58768 or AEK59177

150. dCDP + Thioredoxin disulfide + H2O <=> Thioredoxin + CDP (R02024__in), EC 1.17.4.1
   H2O + dCDP + Thioredoxin disulfide <=> CDP + Thioredoxin  (inside)
   Genes: AEK59773 or AEK59177 or AEK59176 or AEK58768

151. ATP + CDP <=> ADP + CTP (R00570__in), EC 2.7.4.6
   ATP + CDP <=> ADP + CTP  (inside)
   Genes: AEK58014

152. ATP + UTP + Ammonia <=> ADP + Orthophosphate + CTP (R00571__in), EC 6.3.4.2
   UTP + Ammonia + ATP <=> ADP + Orthophosphate + CTP  (inside)
   Genes: AEK58477

153. 2-C-Methyl-D-erythritol 4-phosphate + CTP <=> 4-(Cytidine 5'-diphospho)-2-C-methyl-D-erythritol + Diphosphate (R05633__in), EC 2.7.7.60
   2-C-Methyl-D-erythritol 4-phosphate + CTP <=> Diphosphate + 4-(Cytidine 5'-diphospho)-2-C-methyl-D-erythritol  (inside)
   Genes: AEK59132

154. 4-(Cytidine 5'-diphospho)-2-C-methyl-D-erythritol + ATP <=> 2-Phospho-4-(cytidine 5'-diphospho)-2-C-methyl-D-erythritol + ADP (R05634__in), EC 2.7.1.148
   4-(Cytidine 5'-diphospho)-2-C-methyl-D-erythritol + ATP <=> 2-Phospho-4-(cytidine 5'-diphospho)-2-C-methyl-D-erythritol + ADP  (inside)
   Genes: AEK57111

155. 2-Phospho-4-(cytidine 5'-diphospho)-2-C-methyl-D-erythritol <=> 2-C-Methyl-D-erythritol 2,4-cyclodiphosphate + CMP (R05637__in), EC 4.6.1.12
   2-Phospho-4-(cytidine 5'-diphospho)-2-C-methyl-D-erythritol <=> CMP + 2-C-Methyl-D-erythritol 2,4-cyclodiphosphate  (inside)
   Genes: AEK59131

156. 1-Hydroxy-2-methyl-2-butenyl 4-diphosphate + H2O + Oxidized flavodoxin <=> 2-C-Methyl-D-erythritol 2,4-cyclodiphosphate + Reduced flavodoxin (R10859__in), EC 1.17.7.3
   H2O + Oxidized flavodoxin + 1-Hydroxy-2-methyl-2-butenyl 4-diphosphate <=> Reduced flavodoxin + 2-C-Methyl-D-erythritol 2,4-cyclodiphosphate  (inside)
   Genes: AEK58018

157. CTP + Phosphatidate <=> Diphosphate + CDP-diacylglycerol (R01799__in), EC 2.7.7.41
   Phosphatidate + CTP <=> Diphosphate + CDP-diacylglycerol  (inside)
   Genes: AEK57495

158. CDP-diacylglycerol + sn-Glycerol 3-phosphate <=> CMP + Phosphatidylglycerophosphate (R01801__in), EC 2.7.8.5
   sn-Glycerol 3-phosphate + CDP-diacylglycerol <=> CMP + Phosphatidylglycerophosphate  (inside)
   Genes: AEK58469

159. CDP-diacylglycerol + L-Serine <=> CMP + Phosphatidylserine (R01800__in), EC 2.7.8.8
   L-Serine + CDP-diacylglycerol <=> CMP + Phosphatidylserine  (inside)
   Genes: AEK58410

160. Phosphatidylserine <=> Phosphatidylethanolamine + CO2 (R02055__in), EC 4.1.1.65
   Phosphatidylserine <=> Phosphatidylethanolamine + CO2  (inside)
   Genes: AEK58411

161. CTP + H2O <=> CMP + Diphosphate (R00515__in), EC 3.6.1.9, 3.6.1.8, 3.6.1.65
   H2O + CTP <=> Diphosphate + CMP  (inside)
   Genes: AEK59465